KBase model GCF_000300235.2: Fructose and mannose metabolism
Organism: Thalassospira xiamenensis M-5 = DSM 17429
5 reactions and 5 genes.
The model file names no subsystems; reactions are grouped by the subsystem or pathway that their identifiers have in BiGG, VMH, KEGG or MetaCyc, so a group may be only a fragment of its pathway.

1. D-Fructose 1-phosphate D-glyceraldehyde-3-phosphate-lyase (rxn01870_c0), EC 4.1.2.13
   D-fructose-1-phosphate <-> Glycerone-phosphate + D-Glyceraldehyde  (cytosol)
   Genes: fbaA
   KEGG R02568

2. GDP-L-fucose:NADP+ 4-oxidoreductase (3,5-epimerizing) (rxn03962_c0), EC 1.1.1.271
   NADP + GDP-L-fucose <-> NADPH + H+ + GDP-4-dehydro-D-rhamnose  (cytosol)
   Genes: TH3_RS00075
   KEGG R05692

3. D-Mannose 6-phosphate 1,6-phosphomutase (rxn01329_c0), EC 5.4.2.8
   D-mannose-6-phosphate <-> D-Mannose1-phosphate  (cytosol)
   Genes: pgmG
   KEGG R01818

4. GDP:D-mannose-1-phosphate guanylyltransferase (rxn00640_c0), EC 2.7.7.22
   GDP + D-Mannose1-phosphate <-> Phosphate + GDP-mannose  (cytosol)
   Genes: TH3_RS16950
   KEGG R00883

5. GDP-mannose 4,6-hydro-lyase (GDP-4-dehydro-6-deoxy-D-mannose-forming) (rxn00642_c0), EC 4.2.1.47
   GDP-mannose -> H2O + GDP-4-dehydro-D-rhamnose  (cytosol)
   Genes: gmd
   KEGG R00888